One subsystem of KBase model GCF_000147835.2, a genome-scale metabolic model of Sphingobium chlorophenolicum L-1: 4 reactions and 10 genes.
The model file names no subsystems; reactions are grouped by the subsystem or pathway that their identifiers have in BiGG, VMH, KEGG or MetaCyc, so a group may be only a fragment of its pathway.

reaction | equation | compartment | EC | gene rule | PMID
(R)-3-Hydroxybutanoate:NAD+ oxidoreductase | NAD + (R)-3-Hydroxybutanoate <=> NADH + H+ + Acetoacetate | cytosol | 1.1.1.30 | SPHCH_RS07690 and SPHCH_RS17760 and SPHCH_RS14625 | -
succinyl-CoA:acetoacetate CoA-transferase | Succinyl-CoA + Acetoacetate <=> Succinate + Acetoacetyl-CoA | cytosol | 2.8.3.5 | (SPHCH_RS17520 and SPHCH_RS05210) or (SPHCH_RS17525 and SPHCH_RS05205) | -
acetyl-CoA:acetoacetyl-CoA C-acetyltransferase (thioester-hydrolysing, carboxymethyl-forming) | H2O + Acetyl-CoA + Acetoacetyl-CoA => CoA + H+ + HMG-CoA | cytosol | 2.3.3.10, 4.1.3.5 | SPHCH_RS19020 | -
(S)-3-hydroxy-3-methylglutaryl-CoA acetoacetate-lyase (acetyl-CoA-forming) | HMG-CoA <=> Acetyl-CoA + Acetoacetate | cytosol | 4.1.3.4 | SPHCH_RS19220 and SPHCH_RS06555 | -

Subsystem: Synthesis and degradation of ketone bodies